Path2Models BMID000000140324: Chloroalkane and chloroalkene degradation
Organism: Thermoproteus uzoniensis (strain 768-20)
3 reactions and 3 genes.
The model assigns no subsystems; reactions are grouped by the KEGG pathway of their KEGG reaction, so a group may be only a fragment of its pathway. Arrows are two-way because the pipeline did not curate directions.

- H(+) + NADH(2-) + trans-3-Chloroallyl aldehyde <=> 3-chloroprop-2-en-1-ol + NAD(+) in the intracellular. trans-3-Chloro-2-propene-1-ol:NAD+ oxidoreductase (EC 1.1.1.1), encoded by TUZN_RS00370 [TUZN_0081] or TUZN_RS10055 [TUZN_2066].
- H(+) + NADH(2-) + cis-3-Chloroallyl aldehyde <=> cis-3-chloroprop-2-en-1-ol + NAD(+) in the intracellular. cis-3-chloro-2-propene-1-ol:NAD+ oxidoreductase (EC 1.1.1.1), encoded by TUZN_RS00370 [TUZN_0081] or TUZN_RS10055 [TUZN_2066].
- H(+) + glycolate + Cl(-) <=> chloroacetate + H2O in the intracellular. Chloroacetic acid halidohydrolase (EC 3.8.1.10, 3.8.1.2, 3.8.1.3, 3.8.1.9), encoded by TUZN_RS10510 [TUZN_2161].